Folate transport and metabolism - Cobetia sp. cqz5-12
KEGG pathway cobc04981
Organism: Cobetia sp. cqz5-12 (Prokaryotes > Bacteria > other Gammaproteobacteria > Cobetia)
Derived from the reference map by orthology, which does not show that the pathway is active here.
Only part of this genome's gene assignments is listed here.
Class: Organismal Systems > Digestive system

[Genes]
* F8A90_13390: dihydrofolate reductase [K00287; EC 1.5.1.3]
* mmuM (F8A90_09570): (GenBank) homocysteine S-methyltransferase [K00547; EC 2.1.1.10]
* metH (F8A90_09040): (GenBank) methionine synthase [K00548; EC 2.1.1.13]
* F8A90_13395: thymidylate synthase [K00560; EC 2.1.1.45]
* F8A90_02215: serine hydroxymethyltransferase [K00600; EC 2.1.2.1]
* F8A90_13090: serine hydroxymethyltransferase [K00600; EC 2.1.2.1]
* F8A90_00125: 5-formyltetrahydrofolate cyclo-ligase [K01934; EC 6.3.3.2]
